# Phosphatidylcholine Biosynthesis PC(16:0/18:2(9Z,12Z)) (SMP0086820, PW087839)

Organism: Rattus norvegicus
Category: Metabolite Pathway / Metabolic
Propagated by homology from PW015182

## Description
Phosphatidylcholines (PC) are a class of phospholipids that incorporate a phosphocholine headgroup into a diacylglycerol backbone. They are the most abundant phospholipid in eukaryotic cell membranes and has both structural and signalling roles. In eukaryotes, there exist two phosphatidylcholine biosynthesis pathways: the Kennedy pathway and the methylation pathway. The Kennedy pathway begins with the direct phosphorylation of free choline into phosphocholine followed by conversion into CDP-choline and subsequently phosphatidylcholine. It is the major synthesis route in animals. The methylation pathway involves the 3 successive methylations of phosphatidylethanolamine to form phosphatidylcholine. The first reaction of the Kennedy pathway involves the cytosol-localized enzyme choline/ethanolamine kinase catalyzing the conversion of choline into phosphocholine. Second, choline-phosphate cytidylyltransferase, localized to the endoplasmic reticulum membrane, catalyzes the conversion of phosphocholine to CDP-choline. Last, choline/ethanolaminephosphotransferase catalyzes phosphatidylcholine biosynthesis from CDP-choline. It requires either magnesium or manganese ions as cofactors. A parallel Kennedy pathway forms phosphatidylethanolamine from ethanolamine - the only difference being a different enzyme, ethanolamine-phosphate cytidylyltransferase, catalyzing the second step. Phosphatidylethanolamine is also synthesized from phosphatidylserine in the mitochondrial membrane by phosphatidylserine decarboxylase. Phosphatidylethanolamine funnels into the methylation pathway in which phosphatidylethanolamine N-methyltransferase (PEMT) then catalyzes three sequential N-methylation steps to convert phosphatidylethanolamine to phosphatidylcholine. PEMT uses S-adenosyl-L-methionine as a methyl donor.

## Proteins
Phosphatidylethanolamine N-methyltransferase (Pemt, Q08388); Phosphatidylserine decarboxylase proenzyme, mitochondrial (Pisd, D3ZAW2); Choline-phosphate cytidylyltransferase A (Pcyt1a, P19836); Ethanolamine-phosphate cytidylyltransferase (Pcyt2, O88637); Choline kinase alpha (Chka, Q01134); Cholinephosphotransferase 1 (Chpt1, Q66H21)

## Metabolites
Adenosine diphosphate; Adenosine triphosphate; CDP-Choline; CDP-Ethanolamine; Carbon dioxide; Choline; Cytidine monophosphate; Cytidine triphosphate; DG(16:0/18:2(9Z,12Z)/0:0); Ethanolamine; Hydrogen Ion; O-Phosphoethanolamine; PC(16:0/18:2(9Z,12Z)); PE(16:0/18:2(9Z,12Z)); PE-NMe(16:0/18:2(9Z,12Z)); PE-NMe2(16:0/18:2(9Z,12Z)); PS(16:0/18:2(9Z,12Z)); Phosphorylcholine; Pyrophosphate; S-Adenosylhomocysteine; S-Adenosylmethionine

## Reactions
1. Ethanolamine + Adenosine triphosphate => Adenosine diphosphate + Hydrogen Ion + O-Phosphoethanolamine; catalyst: Choline/ethanolamine kinase (Chka); EC 2.7.1.82
2. Cytidine triphosphate + O-Phosphoethanolamine => CDP-Ethanolamine + Pyrophosphate; catalyst: Ethanolamine-phosphate cytidylyltransferase (Pcyt2); EC 2.7.7.14
3. CDP-Ethanolamine + DG(16:0/18:2(9Z,12Z)/0:0) => Cytidine monophosphate + PE(16:0/18:2(9Z,12Z)); catalyst: Cholinephosphotransferase 1 (Chpt1)
4. Transport: PE(16:0/18:2(9Z,12Z)) [Mitochondrial Inner Membrane] => PE(16:0/18:2(9Z,12Z)) [Mitochondrial membrane]
5. Transport: PE(16:0/18:2(9Z,12Z)) [Endoplasmic Reticulum Membrane] => PE(16:0/18:2(9Z,12Z)) [Mitochondrial membrane]
6. PE(16:0/18:2(9Z,12Z)) + S-Adenosylmethionine => S-Adenosylhomocysteine + PE-NMe(16:0/18:2(9Z,12Z)); catalyst: Phosphatidylethanolamine N-methyltransferase (Pemt)
7. PE-NMe(16:0/18:2(9Z,12Z)) + S-Adenosylmethionine => PE-NMe2(16:0/18:2(9Z,12Z)) + S-Adenosylhomocysteine; catalyst: Phosphatidylethanolamine N-methyltransferase (Pemt); EC 2.1.1.71
8. PE-NMe2(16:0/18:2(9Z,12Z)) + S-Adenosylmethionine => S-Adenosylhomocysteine + PC(16:0/18:2(9Z,12Z)); catalyst: Phosphatidylethanolamine N-methyltransferase (Pemt); EC 2.1.1.71
9. Transport: PC(16:0/18:2(9Z,12Z)) [Endoplasmic Reticulum Membrane] => PC(16:0/18:2(9Z,12Z)) [Mitochondrial membrane]
10. Choline + Adenosine triphosphate => Adenosine diphosphate + Phosphorylcholine; catalyst: Choline/ethanolamine kinase (Chka)
11. Cytidine triphosphate + Phosphorylcholine => CDP-Choline + Pyrophosphate; catalyst: Choline-phosphate cytidylyltransferase (Pcyt1a); EC 2.7.7.15
12. DG(16:0/18:2(9Z,12Z)/0:0) + CDP-Choline => Cytidine monophosphate + PC(16:0/18:2(9Z,12Z)) + Hydrogen Ion; catalyst: Cholinephosphotransferase 1 (Chpt1)
13. PS(16:0/18:2(9Z,12Z)) => Carbon dioxide + PE(16:0/18:2(9Z,12Z)); catalyst: Phosphatidylserine decarboxylase proenzyme, mitochondrial (Pisd)

## References
PMID 10493918, PMID 15489334, PMID 22673903, PMID 2166941, PMID 8381041